ijo1366_netrxn_irreversible (dmccloskey/SBaaS): genome-scale metabolic model of Escherichia coli str. K-12 substr. MG1655
File ijo1366_netrxn_irreversible.xml in the GitHub repository dmccloskey/SBaaS.

The model has 783 reactions, 1836 metabolites and 519 genes. Metabolites by compartment: cytoplasm 1044, periplasm 443, extracellular 349.

Subsystems (reactions, genes):
- Alternate Carbon Metabolism: 143, 92
- Nucleotide Salvage Pathway: 118, 47
- Reactions with no subsystem: 73, 0
- Oxidative Phosphorylation: 37, 55
- Murein Recycling: 36, 28
- Arginine and Proline Metabolism: 32, 27
- Exchange and demand reactions: 28, 0
- Glycolysis/Gluconeogenesis: 25, 28
- Transport, Outer Membrane Porin: 22, 7
- Citric Acid Cycle: 21, 22
- Tyrosine, Tryptophan, and Phenylalanine Metabolism: 21, 15
- Threonine and Lysine Metabolism: 19, 12
- Pentose Phosphate Pathway: 19, 15
- Transport, Inner Membrane: 18, 27
- Cofactor and Prosthetic Group Biosynthesis: 16, 16
- Valine, Leucine, and Isoleucine Metabolism: 16, 10
- Pyruvate Metabolism: 15, 22
- Inorganic Ion Transport and Metabolism: 15, 23
- Murein Biosynthesis: 15, 10
- Methionine Metabolism: 11, 11
- Alanine and Aspartate Metabolism: 11, 11
- Folate Metabolism: 11, 10
- Glycine and Serine Metabolism: 10, 9
- Cysteine Metabolism: 9, 14
- Anaplerotic Reactions: 8, 10
- Purine and Pyrimidine Biosynthesis: 7, 5
- Methylglyoxal Metabolism: 5, 0
- Glutamate Metabolism: 4, 9
- Glyoxylate Metabolism: 4, 4
- Membrane Lipid Metabolism: 3, 7
- Unassigned: 3, 5
- Glycerophospholipid Metabolism: 3, 2
- Cell Envelope Biosynthesis: 2, 3
- Histidine Metabolism: 2, 1
- Transport, Outer Membrane: 1, 4

Biomass reaction E. coli biomass objective function (iJO1366) - WT - with 53.95 GAM estimate: 0.005448 two disacharide linked murein units, tetrapeptide corsslinked tetrapeptide (A2pm->D-ala) (middle of chain) [periplasm] + 0.000168 Coenzyme A [cytoplasm] + 0.024805 dATP [cytoplasm] + 0.025612 dCTP [cytoplasm] + 0.000673 three disacharide linked murein units (tetrapeptide crosslinked tetrapeptide (A2pm->D-ala) & tetrapeptide corsslinked tetrapeptide (A2pm->D-ala)) (middle of chain) [periplasm] + 0.025612 dGTP [cytoplasm] + 0.024732 phosphatidylethanolamine (dihexadec-9enoyl, n-C16:1) [periplasm] + 0.234232 L-Asparagine [cytoplasm] + 0.024805 dTTP [cytoplasm] + 0.004892 Phosphatidylglycerol (dihexadecanoyl, n-C16:0) [periplasm] + 0.088988 L-Cysteine [cytoplasm] + 0.003805 Phosphatidylglycerol (dihexadec-9-enoyl, n-C16:1) [periplasm] + 0.006388 Fe2+ [cytoplasm] + 0.411184 L-Valine [cytoplasm] + 0.007428 Fe3+ [cytoplasm] + 0.234232 L-Aspartate [cytoplasm] + 0.255712 L-Glutamate [cytoplasm] + 0.595297 Glycine [cytoplasm] + 0.031798 phosphatidylethanolamine (dihexadecanoyl, n-C16:0) [periplasm] + 0.154187 Glycogen [cytoplasm] + 0.000223 Reduced glutathione [cytoplasm] + 0.000223 10-Formyltetrahydrofolate [cytoplasm] + 0.000223 chorismate [cytoplasm] + 0.209121 GTP [cytoplasm] + 0.000223 2-Demethylmenaquinol 8 [cytoplasm] + 54.12 ATP [cytoplasm] + 2.5e-05 [2Fe-2S] iron-sulfur cluster [cytoplasm] + 0.000248 [4Fe-4S] iron-sulfur cluster [cytoplasm] + 0.000674 Cu2+ [cytoplasm] + 0.000223 5-Methyltetrahydrofolate [cytoplasm] + 0.000279 Acetyl-CoA [cytoplasm] + 0.000223 Adenosylcobalamin [cytoplasm] + 0.499149 L-Alanine [cytoplasm] + 0.000116 bis-molybdopterin guanine dinucleotide [cytoplasm] + 0.000223 S-Adenosyl-L-methionine [cytoplasm] + 48.7529 H2O [cytoplasm] + 0.28742 L-Arginine [cytoplasm] + 0.149336 L-Methionine [cytoplasm] + 0.008253 magnesium [cytoplasm] + 0.000223 5,10-Methylenetetrahydrofolate [cytoplasm] + 0.000658 Mn2+ [cytoplasm] + 2e-06 Biotin [cytoplasm] + 7e-06 Molybdate [cytoplasm] + 0.000223 Heme O [cytoplasm] + 0.004952 Calcium [cytoplasm] + 0.012747 phosphatidylethanolamine (dioctadec-11-enoyl, n-C18:1) [periplasm] + 7e-06 molybdopterin guanine dinucleotide [cytoplasm] + 0.004952 Chloride [cytoplasm] + 0.001787 Nicotinamide adenine dinucleotide [cytoplasm] + 2.4e-05 Co2+ [cytoplasm] + 7e-06 molybdopterin cytosine dinucleotide [cytoplasm] + 0.000112 Nicotinamide adenine dinucleotide phosphate [cytoplasm] + 0.092056 L-Histidine [cytoplasm] + 0.000335 Nicotinamide adenine dinucleotide phosphate - reduced [cytoplasm] + 0.000223 Enterochelin [cytoplasm] + 0.012379 Ammonium [cytoplasm] + 0.000307 nickel [cytoplasm] + 0.012366 phosphatidylethanolamine (dihexadecanoyl, n-C16:0) [cytoplasm] + 0.009618 phosphatidylethanolamine (dihexadec-9enoyl, n-C16:1) [cytoplasm] + 0.004957 phosphatidylethanolamine (dioctadec-11-enoyl, n-C18:1) [cytoplasm] + 0.282306 L-Isoleucine [cytoplasm] + 0.005707 Phosphatidylglycerol (dihexadecanoyl, n-C16:0) [cytoplasm] + 0.000223 Flavin adenine dinucleotide oxidized [cytoplasm] + 0.004439 Phosphatidylglycerol (dihexadec-9-enoyl, n-C16:1) [cytoplasm] + 0.002288 Phosphatidylglycerol (dioctadec-11-enoyl, n-C18:1) [cytoplasm] + 0.180021 L-Phenylalanine [cytoplasm] + 0.000223 Menaquinol 8 [cytoplasm] + 0.214798 L-Proline [cytoplasm] + 0.18569 potassium [cytoplasm] + 0.03327 Putrescine [cytoplasm] + 0.001961 Phosphatidylglycerol (dioctadec-11-enoyl, n-C18:1) [periplasm] + 0.000223 Pyridoxal 5'-phosphate [cytoplasm] + 0.000223 Ubiquinol-8 [cytoplasm] + 0.000223 Riboflavin [cytoplasm] + 0.209684 L-Serine [cytoplasm] + 0.000223 Protoheme [cytoplasm] + 4.5e-05 Nicotinamide adenine dinucleotide - reduced [cytoplasm] + 0.000223 Siroheme [cytoplasm] + 0.437778 L-Leucine [cytoplasm] + 0.004126 Sulfate [cytoplasm] + 0.006744 Spermidine [cytoplasm] + 9.8e-05 Succinyl-CoA [cytoplasm] + 0.000223 5,6,7,8-Tetrahydrofolate [cytoplasm] + 0.000223 Thiamine diphosphate [cytoplasm] + 0.246506 L-Threonine [cytoplasm] + 3e-06 lipoate (protein bound) [cytoplasm] + 0.055234 L-Tryptophan [cytoplasm] + 0.255712 L-Glutamine [cytoplasm] + 0.133993 L-Tyrosine [cytoplasm] + 5.5e-05 Undecaprenyl diphosphate [cytoplasm] + 0.140101 UTP [cytoplasm] + 0.129799 CTP [cytoplasm] + 0.000324 Zinc [cytoplasm] + 0.333448 L-Lysine [cytoplasm] + 0.008151 core oligosaccharide lipid A [extracellular] + 0.002944 cardiolipin (tetrahexadecanoyl, n-C16:0) [periplasm] + 0.00229 cardiolipin (tetrahexadec-9-enoyl, n-C16:1) [periplasm] + 0.00118 cardiolipin (tetraoctadec-11-enoyl, n-C18:1) [periplasm] + 0.001345 two linked disacharide tripeptide murein units (uncrosslinked, middle of chain) [periplasm] + 0.000605 two disacharide linked murein units, tripeptide crosslinked tetrapeptide (A2pm->D-ala) (middle of chain) [periplasm] + 3.1e-05 Malonyl-CoA [cytoplasm] + 0.005381 two linked disacharide tetrapeptide murein units (uncrosslinked, middle of chain) [periplasm] => 53.95 H+ [cytoplasm] + 53.95 ADP [cytoplasm] + 53.9459 Phosphate [cytoplasm] + 0.749831 Diphosphate [cytoplasm]